One subsystem of AGORA2 Cutibacterium acnes HL002PA1, a genome-scale metabolic model of Cutibacterium acnes HL002PA1, version 2.01: 6 reactions and 8 genes.

reaction | equation | compartment | EC | gene rule | PMID
Aminobutyraldehyde Dehydrogenase | 4-Aminobutanal + H2O + NAD+ -> 4-Aminobutanoate + 2 H+ + NADH | cytosol | 1.2.1.-, 1.2.1.19, 1.2.1.3 | WP_002516030.1 or (WP_002517116.1 or HMPREF9613_RS07920) | -
4-Aminobutyraldehyde:nad[c]+ oxidoreductase | 4-Aminobutanal + H2O + NADP+ <-> 4-Aminobutanoate + 2 H+ + NADPH | cytosol | 1.2.1.3 | WP_002516030.1 | -
beta-Alanyl-CoA cmmonia-lyase | beta-Alanyl-CoA <-> H+ + Ammonium + acryloyl-CoA(4-) | cytosol | - | WP_032504538.1 or HMPREF9613_RS00285 | -
Beta-Aminopropion Aldehyde:NAD+ Oxidoreductase | beta-Aminopropion aldehyde + H2O + NAD+ -> beta-alanine + 2 H+ + NADH | cytosol | - | WP_002516030.1 | -
N-(D-1-carboxyethyl)-beta-alanine:NAD+ oxidoreductase(beta-alanine-forming) | beta-Alanopine + H2O + NAD+ <-> beta-alanine + H+ + NADH + Pyruvate | cytosol | - | HMPREF9613_RS01625 | -
N-Acetyl-beta-alanine amidohydrolase | H2O + N-Acetyl-beta-alanine <-> Acetate + beta-alanine | cytosol | - | WP_002516723.1 or HMPREF9613_RS07150 | -

Subsystem: Beta-alanine metabolism